One subsystem of 1196181.4 (emmamglass/PATHGENN), a genome-scale metabolic model of Listeria monocytogenes serotype 1/2a str. 04-5457: 5 reactions and 10 genes.
The model file names no subsystems; reactions are grouped by the subsystem or pathway that their identifiers have in BiGG, VMH, KEGG or MetaCyc, so a group may be only a fragment of its pathway.
Gene identifiers with a prefix, such as pstg:E8M01_18255, appear to be sequence matches in KEGG and can belong to other species.

1. vanillin:NAD oxidoreductase, EC 1.2.1.67
   Vanillin + H2O + NAD <-> Vanillate + NADH + 2 H+  (cytosol)
   Genes: pstg:E8M01_18255 or phr:C6569_00880

2. 4-Nitrophenylphosphatase, EC 3.1.3.1, 3.1.3.2, 3.1.3.41
   4-Nitrophenyl phosphate + H2O <-> PNP + Phosphate  (cytosol)
   Genes: lmo:lmo2401 or salr:FQU85_09145

3. Acylamide aminohydrolase, EC 3.5.1.4
   Benzamide + H2O -> NH3 + Benzoate  (cytosol)
   Genes: fbt:D770_25305 or lagg:B0E33_10030 or lmn:LM5578_0928 or lmn:LM5578_0257

4. Benzoyl phosphate phosphohydrolase, EC 3.6.1.7
   Benzoyl phosphate + H2O -> Phosphate + H+ + Benzoate  (cytosol)
   Genes: lmo:lmo1381

5. rxn07541, EC 1.7.1.-
   o-Nitrobenzoate + 2 NADPH + 2 H+ <-> o-Hydroxylaminobenzoate + H2O + 2 NADP  (cytosol)
   Genes: ag:BAF56676

Genes: pstg:E8M01_18255, phr:C6569_00880, lmo:lmo2401, salr:FQU85_09145, fbt:D770_25305, lagg:B0E33_10030, lmn:LM5578_0928, lmn:LM5578_0257, lmo:lmo1381, ag:BAF56676

Subsystem: Aminobenzoate degradation